One subsystem of Path2Models BMID000000141598, a genome-scale metabolic model of Borrelia burgdorferi (strain ZS7): 4 reactions and 2 genes.
The model assigns no subsystems; reactions are grouped by the KEGG pathway of their KEGG reaction, so a group may be only a fragment of its pathway. Arrows are two-way because the pipeline did not curate directions.

reaction | equation | compartment | EC | gene rule | PMID
2-Phospho-D-glycerate 2,3-phosphomutase | 3-phospho-D-glycerate ⇌ 2-phospho-D-glycerate | intracellular | 5.4.2.1, 5.4.2.4 | BbuZS7_0678 | -
S-aminomethyldihydrolipoylprotein:(6S)-tetrahydrofolate aminomethyltransferase (ammonia-forming) | NH4(+) + dihydrolipoylprotein + (6R)-5,10-methylenetetrahydrofolate ⇌ (6S)-5,6,7,8-tetrahydrofolate + S(8)-aminomethyldihydrolipoylprotein | intracellular | 2.1.2.10 | BbuZS7_0615 | -
5,10-Methylenetetrahydrofolate:glycine hydroxymethyltransferase | (6R)-5,10-methylenetetrahydrofolate + H2O + glycine ⇌ L-serine + (6S)-5,6,7,8-tetrahydrofolate | intracellular | 2.1.2.1 | BbuZS7_0615 | -
L-Serine:glyoxylate aminotransferase | L-serine + glyoxylate ⇌ glycine + 3-hydroxypyruvate | intracellular | 2.6.1.45 | BbuZS7_0615 | -

Genes: BbuZS7_0678, BbuZS7_0615

Subsystem: Glycine, serine and threonine metabolism